Organism: Homo sapiens
Category: Metabolic

## Summary
A triglyceride (TG, triacylglycerol, TAG, or triacylglyceride) is an ester derived from glycerol and three fatty acids. Triglycerides are the main constituents of body fat in humans and other animals, as well as vegetable fat. They are also present in the blood to enable the bidirectional transference of adipose fat and blood glucose from the liver, and are a major component of human skin oils. (Wikipedia) De novo biosynthesis of triglycerides is also known as the phosphatidic acid pathway, and it is mainly associated with the liver and adipose tissue. All membrane-localized enzymes are coloured dark green in the image. First, dihydroxyacetone phosphate (or glycerone phosphate) from glycolysis is used by the cytosolic enzyme glycerol-3-phosphate dehydrogenase [NAD(+)] to synthesize sn-glycerol 3-phosphate. Second, the mitochondrial outer membrane enzyme glycerol-3-phosphate acyltransferase esterifies an acyl-group to the sn-1 position of sn-glycerol 3-phosphate to form 1-acyl-sn-glycerol 3-phosphate (lysophosphatidic acid or LPA). The next three steps are localized to the endoplasmic reticulum membrane. The enzyme 1-acyl-sn-glycerol-3-phosphate acyltransferase converts LPA into phosphatidic acid (1,2-diacyl-sn-glycerol 3-phosphate) by esterifying an acyl-group to the sn-2 position of the glycerol backbone. Next, magnesium-dependent phosphatidate phosphatase catalyzes the conversion of phosphatidic acid into diacylglycerol. Last, the enzyme diacylglycerol O-acyltransferase synthesizes triacylglycerol from diacylglycerol and a fatty acyl-CoA.

## Proteins
Glycerol-3-phosphate acyltransferase 1, mitochondrial (GPAM, Q9HCL2); Glycerol-3-phosphate dehydrogenase [NAD(+)], cytoplasmic (GPD1, P21695); 1-acyl-sn-glycerol-3-phosphate acyltransferase alpha (AGPAT1, Q99943); Diacylglycerol O-acyltransferase 1 (DGAT1, O75907); Phosphatidate phosphatase LPIN1 (LPIN1, Q14693)

## Metabolites
Coenzyme A; DG(20:0/16:0/0:0); Dihydroxyacetone phosphate; Eicosanoyl-CoA; Glycerol 3-phosphate; Hydrogen Ion; Isoheptadecanoyl-CoA; LPA(20:0/0:0); NAD; NADH; PA(20:0/16:0); Palmityl-CoA; Phosphate; TG(20:0/16:0/i-17:0); Water

## Reactions and transport
1. NADH + Dihydroxyacetone phosphate + Hydrogen Ion => NAD + Glycerol 3-phosphate; catalyst: Glycerol-3-phosphate dehydrogenase [NAD(+)], cytoplasmic (GPD1)
2. Eicosanoyl-CoA + Glycerol 3-phosphate => Coenzyme A + LPA(20:0/0:0); catalyst: Glycerol-3-phosphate acyltransferase 1, mitochondrial (GPAM)
3. LPA(20:0/0:0) + Palmityl-CoA => Coenzyme A + PA(20:0/16:0); catalyst: 1-acyl-sn-glycerol-3-phosphate acyltransferase alpha (AGPAT1)
4. Water + PA(20:0/16:0) => DG(20:0/16:0/0:0) + Phosphate; catalyst: Phosphatidate phosphatase LPIN1 (LPIN1)
5. DG(20:0/16:0/0:0) + Isoheptadecanoyl-CoA => Coenzyme A + TG(20:0/16:0/i-17:0); catalyst: Diacylglycerol O-acyltransferase 1 (DGAT1)

## Linked pathways
Glycolysis via Dihydroxyacetone phosphate

## References
PMID 18238778, PMID 21873652, PMID 16214399, PMID 8944226, PMID 24549054, PMID 7772607, PMID 14702039, PMID 17974005

Pathway: De Novo Triacylglycerol Biosynthesis TG(20:0/16:0/i-17:0) (SMP0033703, PW034605)